SRR9274942.asm1 (Gibbons-Lab/2021_microbiome_course_data): Cofactor and Prosthetic Group Metabolism
Organism: an organism or community that the file does not name
18 reactions and 14 genes.
The model file names no subsystems; reactions are grouped by the subsystem or pathway that their identifiers have in BiGG, VMH, KEGG or MetaCyc, so a group may be only a fragment of its pathway.

1. Alkaline phosphatase (Dihydroneopterin)
   2-Amino-4-hydroxy-6-(erythro-1,2,3-trihydroxypropyl)dihydropteridine triphosphate + 3 H2O => Dihydroneopterin + 2 H+ + 3 Phosphate  (cytosol)
   Genes: k141_21_26

2. 4-(cytidine 5'-diphospho)-2-C-methyl-D-erythritol kinase
   4-(cytidine 5'-diphospho)-2-C-methyl-D-erythritol + ATP => 2-phospho-4-(cytidine 5'-diphospho)-2-C-methyl-D-erythritol + ADP + H+  (cytosol)
   Genes: k141_31_6

3. Dephospho-CoA kinase
   ATP + Dephospho-CoA => ADP + CoA + H+  (cytosol)
   Genes: k141_37_262

4. GTP cyclohydrolase II
   GTP + 3 H2O => 2 5 Diamino 6 hydroxy 4 5 phosphoribosylamino pyrimidine + Formate + 2 H+ + Diphosphate  (cytosol)

5. ATP:GTP 3'-diphosphotransferase, EC 2.7.6.5
   ATP + GTP => AMP + Guanosine 3'-diphosphate 5'-triphosphate + H+  (cytosol)
   Genes: k141_27_168 or k141_27_197

6. Hydroxymethylpyrimidine kinase (ATP)
   4-Amino-5-hydroxymethyl-2-methylpyrimidine + ATP => 4-Amino-2-methyl-5-phosphomethylpyrimidine + ADP + H+  (cytosol)
   Genes: k141_27_336

7. Lipoate-ATP adenylate transferase
   ATP + H+ + Lipoate => Lipoyl-AMP + Diphosphate  (cytosol)
   Genes: k141_9_36

8. NAD kinase
   ATP + NAD+ => ADP + NADP+ + H+  (cytosol)
   Genes: k141_27_12

9. Phosphopantothenate-cysteine ligase
   D-4'-Phosphopantothenate + CTP + L-Cysteine => N-((R)-4-Phosphopantothenoyl)-L-cysteine + CMP + Diphosphate + H+  (cytosol)
   Genes: k141_37_478

10. Riboflavin kinase
   ATP + Riboflavin C17H20N4O6 => ADP + FMN C17H19N4O9P + H+  (cytosol)
   Genes: k141_37_595

11. FMN adenylyltransferase
   ATP + FMN C17H19N4O9P + H+ => FAD + Diphosphate  (cytosol)
   Genes: k141_37_595

12. Riboflavin synthase
   4-(1-D-Ribitylamino)-5-aminouracil + 3,4-dihydroxy-2-butanone 4-phosphate => 6,7-Dimethyl-8-(1-D-ribityl)lumazine + 2 H2O + Phosphate  (cytosol)

13. Staphyloferrin A Mediated Iron Acquisition
   Fe2+ + Staphyloferrin A <=> Iron bound extracellular staphyloferrin A  (extracellular space)
   Genes: k141_27_205

14. Staphyloferrin B Mediated Iron Acquisition
   Fe2+ + Staphyloferrin B <=> Iron bound extracellular staphyloferrin B  (extracellular space)
   Genes: k141_27_205

15. Hydrogen peroxide reductase (thioredoxin), EC 1.11.1.15, 1.11.1.16
   Hydrogen peroxide + Reduced thioredoxin => 2 H2O + Oxidized thioredoxin  (cytosol)
   Genes: k141_9_24

16. Glycine-cleavage complex
   GcvH N6-(lipoyl)lysine + Glycine + H+ => CO2 + S-Aminomethyldihydrolipoylprotein (gcvH)  (cytosol)
   Genes: k141_9_29

17. Glycine cleavage complex
   S-Aminomethyldihydrolipoylprotein (gcvH) + 5,6,7,8-Tetrahydrofolate => Dihydrolipolprotein (gcvH) + 5,10-Methylenetetrahydrofolate + Ammonium  (cytosol)
   Genes: k141_9_29

18. Glycine-cleavage complex
   Dihydrolipolprotein (gcvH) + NAD+ <=> GcvH N6-(lipoyl)lysine + H+ + NADH  (cytosol)
   Genes: k141_27_41 and k141_9_29

Genes: k141_21_26, k141_31_6, k141_37_262, k141_37_595, k141_9_29, k141_27_41, k141_27_168, k141_27_197, k141_27_336, k141_9_36, k141_27_12, k141_37_478, k141_27_205, k141_9_24